Path2Models BMID000000140222: D-Glutamine and D-glutamate metabolism
Organism: Escherichia coli str. K-12 substr. MG1655
7 reactions and 10 genes.
The model assigns no subsystems; reactions are grouped by the KEGG pathway of their KEGG reaction, so a group may be only a fragment of its pathway. Arrows are two-way because the pipeline did not curate directions.

reaction | equation | compartment | EC | gene rule | PMID
MNXR32746_i: L-Glutamine amidohydrolase | H2O + L-glutamine zwitterion ⇌ NH4(+) + L-glutamate | intracellular | 1.4.1.13, 1.4.7.1, 3.5.1.2, 3.5.1.38, 4.3.3.6, 6.3.5.4, 6.3.5.5 | glsA [b0485] or glsB [b1524] or glnA [b3870] | -
MNXR33333_i: L-Glutamate:NADP+ oxidoreductase (deaminating) | H2O + NADP(+) + L-glutamate ⇌ H(+) + NH4(+) + 2-oxoglutarate + NADPH | intracellular | 1.4.1.13, 1.4.1.2, 1.4.1.3, 1.4.1.4 | gdhA [b1761] or aspC [b0928] or gltB [b3212] or gltD [b3213] | -
MNXR32818_i: L-glutamate:NAD+ oxidoreductase (deaminating) | H2O + NAD(+) + L-glutamate ⇌ H(+) + NADH(2-) + NH4(+) + 2-oxoglutarate | intracellular | 1.4.1.2, 1.4.1.3, 1.4.1.4 | gdhA [b1761] or aspC [b0928] or gltB [b3212] or gltD [b3213] | -
MNXR6613_i: D-Glutamine amidohydrolase | NH4(+) + D-glutamate ⇌ D-glutamine + H2O | intracellular | 3.5.1.2, 3.5.1.35, 3.5.1.38 | glsA [b0485] or glsB [b1524] | -
MNXR31606_i: glutamate racemase | L-glutamate ⇌ D-glutamate | intracellular | 5.1.1.3 | murI [b3967] | -
MNXR5205_i: UDP-N-acetylmuramoyl-L-alanine:D-glutamate ligase(ADP-forming) | H(+) + ADP + phosphate + UDP-N-acetylmuramoyl-L-alanyl-D-glutamate(4-) ⇌ UDP-N-acetylmuramoyl-L-alaninate(3-) + ATP + D-glutamate | intracellular | 6.3.2.9 | murD [b0088] | -
MNXR55986_i: UDP-N-acetylmuramate:L-alanine ligase (ADP-forming) | H(+) + UDP-N-acetylmuramoyl-L-alaninate(3-) + ADP + phosphate ⇌ ATP + L-alanine zwitterion + UDP-N-acetyl-alpha-D-muramate | intracellular | 6.3.2.8 | murC [b0091] | -